dapdiamides biosynthesis in Streptomyces albus J1074
Subsystem of META-1 (Salb-GEM), a genome-scale metabolic model of Streptomyces albus J1074. It holds 4 reactions and 1 gene.

reaction | equation | compartment | EC | gene rule | PMID
RXN-16991: N-3-epoxysuccinamoyl-(S)-2,3-diaminopropanoyl-L-valine synthase | ATP + N-3-(R,R)-epoxysuccinamoyl-(S)-2,3-diaminopropanoate + L-valine => ADP + N-(R,R)-3-epoxysuccinamoyl-(S)-2,3-diaminopropanoyl-L-valine + H+ + phosphate | system | 6.3.2.47 | AGI90284.1 | -
RXN-16293: dapdiamide C synthase | ATP + N-3-fumaramoyl-L-2,3-diaminopropanoate + L-leucine => ADP + dapdiamide C + H+ + phosphate | system | 6.3.2.47 | AGI90284.1 | -
RXN-16292: dapdiamide B synthase | ATP + N-3-fumaramoyl-L-2,3-diaminopropanoate + L-isoleucine => ADP + dapdiamide B + H+ + phosphate | system | 6.3.2.47 | AGI90284.1 | -
RXN-16291: dapdiamide A synthase | ATP + N-3-fumaramoyl-L-2,3-diaminopropanoate + L-valine => ADP + dapdiamide A + H+ + phosphate | system | 6.3.2.47 | AGI90284.1 | -